# beta-Lactam resistance - Arthrobacter sp. PAMC 25486
KEGG pathway arm01501
Organism: Arthrobacter sp. PAMC 25486 (Prokaryotes > Bacteria > Actinomycetota > Arthrobacter)
Genes are placed on KEGG's reference pathway by orthology. The organism may not use every step.
Class: Human Diseases > Drug resistance: antimicrobial

Interactions and regulation (reference wiring, genes placed by orthology)
* ART_0616 [penP] inhibits beta-Lactam antibiotics.
* beta-Lactam antibiotics inhibits ART_0109 [ftsI].
* beta-Lactam antibiotics indirectly activates ART_1907 [oppA] group (ART_1907 [oppA], ART_1906 [oppB], ART_1905 [oppC], ART_1904 [oppF]).
* beta-Lactam antibiotics activates ART_0227 [blaR1].
* ART_0227 [blaR1] inhibits ART_0228 [blaI].
* ART_0228 [blaI] represses expression of ART_0616 [penP].
* ART_1907 [oppA] group indirectly activates ART_1629 [nagZ]/ART_3861 [nagZ].
* ART_1629 [nagZ]/ART_3861 [nagZ] indirectly inhibits ART_0228 [blaI].

Genes
* ART_1629: beta-N-acetylhexosaminidase [K01207; EC 3.2.1.52]
* ART_3861: beta-N-acetylhexosaminidase [K01207; EC 3.2.1.52]
* ART_1907: ABC-type dipeptide/oligopeptide/nickel transport systems, periplasmic component [K15580]
* ART_1906: ABC-type dipeptide/oligopeptide/nickel transport systems, permease component [K15581]
* ART_1905: ABC-type dipeptide/oligopeptide/nickel transport systems, permease component [K15582]
* ART_1904: ABC transporter-like protein [K10823, K15583]
* ART_0227: hypothetical protein [K02172]
* ART_0228: Transcriptional regulator, MecI family [K02171]
* ART_0616: beta-lactamase precursor [K17836; EC 3.5.2.6]
* ART_0109: putative cell division protein [K03587; EC 3.4.16.4]

Modules complete in this genome
* beta-Lactam resistance, Bla system (M00627)
